filtered-Reactions.tbl (DriesClose/Validation-PaRMMoSaHN): PWY-6151-GS
Organism: an organism or community that the file does not name
10 reactions and 4 genes.

1. S-Adenosyl-L-homocysteine homocysteinylribohydrolase (rxn00143_c0), EC 3.2.2.9
   H2O + S-Adenosyl-homocysteine <=> Adenine + S-Ribosylhomocysteine  (cytosol)
   Genes: MAHDIM_10920

2. Methylthioadenosine methylthioribohydrolase (rxn01021_c0), EC 3.2.2.9, 3.2.2.16
   H2O + 5-Methylthioadenosine <=> Adenine + 5-Methylthio-D-ribose  (cytosol)
   Genes: MAHDIM_10920

3. 5'-deoxyadenosine nuclosidase (rxn08013_c0), EC 3.2.2.9
   H2O + 5'-Deoxyadenosine <=> Adenine + 5'-deoxyribose  (cytosol)
   Genes: MAHDIM_10920

4. 5'-deoxyadenosine nuclosidase (rxn13649_c0), EC 3.2.2.9
   H2O + 5'-Deoxyadenosine <=> Adenine + 5-Deoxy-D-ribose  (cytosol)
   Genes: MAHDIM_10920

5. S-(5-deoxy-D-ribos-5-yl)-L-homocysteine homocysteine-lyase (rxn00955_c0), EC 4.4.1.21, 3.13.1.2
   H2O + S-Ribosylhomocysteine <=> D-Ribose + Homocysteine  (cytosol)
   Genes: MAHDIM_01955

6. 5-Methyltetrahydropteroyltri-L-glutamate:L-homocysteine S-methyltransferase (rxn03052_c0), EC 2.1.1.14
   Homocysteine + 5-Methyltetrahydropteroyltri-L-glutamate => L-Methionine + Tetrahydropteroyltri-L-glutamate  (cytosol)
   Genes: MAHDIM_07165

7. ATP:L-methionine S-adenosyltransferase (rxn00126_c0), EC 2.5.1.6, 2.4.2.13
   H2O + ATP + L-Methionine => PPi + Phosphate + H+ + S-Adenosyl-L-methionine  (cytosol)
   Genes: MAHDIM_11030

8. 5-methyltetrahydropteroyltri-L-glutamate:L-selenohomocysteine Se-methyltransferase (rxn16206_c0), EC 2.1.1.14
   5-Methyltetrahydropteroyltri-L-glutamate + Selenohomocysteine <=> Tetrahydropteroyltri-L-glutamate + Selenomethionine  (cytosol)
   Genes: MAHDIM_07165

9. ATP:L-selenomethione S-adenosyltransferase (rxn03264_c0), EC 2.5.1.6, 2.4.2.13
   H2O + ATP + Selenomethionine => PPi + Phosphate + H+ + Se-Adenosylselenomethionine  (cytosol)
   Genes: MAHDIM_11030

10. S-ribosylhomocysteine lyase (rxn05958_c0), EC 4.4.1.21, 3.13.1.2
   S-Ribosylhomocysteine <=> Homocysteine + 4-5-dihydroxy-2-3-pentanedione  (cytosol)
   Genes: MAHDIM_01955

Genes: MAHDIM_11030, MAHDIM_10920, MAHDIM_01955, MAHDIM_07165